One subsystem of AGORA2 Sarcina nov ERR2221152, a genome-scale metabolic model of Sarcina nov ERR2221152, version 2.01: 6 reactions and 6 genes.

1. N-acetyl-L,L-diaminopimelate deacetylase, EC 3.5.1.47
   H2O + N6-Acetyl-LL-2,6-diaminoheptanedioate ⇌ LL-2,6-Diaminoheptanedioate + Acetate  (cytosol)
   Genes: ERR2221152.contigs.RAST.CDS.3214 or ERR2221152.contigs.RAST.CDS.761

2. diaminopimelate epimerase, EC 5.1.1.7
   LL-2,6-Diaminoheptanedioate ⇌ meso-2,6-Diaminoheptanedioate  (cytosol)
   Genes: ERR2221152.contigs.RAST.CDS.3018

3. diaminopimelate decarboxylase, EC 4.1.1.20
   meso-2,6-Diaminoheptanedioate + H+ → CO2 + L-lysine  (cytosol)
   Genes: ERR2221152.contigs.RAST.CDS.814

4. lysine decarboxylase, EC 4.1.1.18
   H+ + L-lysine → 1,5-Diaminopentane + CO2  (cytosol)
   Genes: ERR2221152.contigs.RAST.CDS.2986

5. homocitrate synthase, EC 2.3.3.14
   Acetyl-CoA + 2-Oxoglutarate + H2O → CoA + H+ + Homocitrate  (cytosol)
   Genes: ERR2221152.contigs.RAST.CDS.2163

6. L-2-Amino-6-oxopimelate conversion to 2,3,4,5-Tetrahydrodipicolinate (spontaneous)
   L-2-Amino-6-oxopimelate → H2O + H+ + 2,3,4,5-Tetrahydrodipicolinate  (cytosol)

Subsystem: Lysine metabolism